A KEGG organism pathway
Organism: Streptomyces marincola (Prokaryotes > Bacteria > Actinomycetota > Streptomyces) (part 1 of 3)
Projected from a reference pathway through KEGG orthologs, so not all of it need apply to this organism.

[Reaction sequence 1]
(1) Pyruvate <=> (S)-2-Acetolactate. (S)-2-Acetolactate + CO2 <=> 2 Pyruvate (R00226, EC 2.2.1.6). Catalysed by acetolactate synthase I/II/III large subunit: CAG99_05145; acetolactate synthase I/III small subunit: CAG99_05140.
(2) (S)-2-Acetolactate <=> 3-Hydroxy-3-methyl-2-oxobutanoic acid (R05071, EC 1.1.1.86). Catalysed by ketol-acid reductoisomerase: CAG99_05135.
(3) 3-Hydroxy-3-methyl-2-oxobutanoic acid <=> (R)-2,3-Dihydroxy-3-methylbutanoate. (R)-2,3-Dihydroxy-3-methylbutanoate + NADP+ <=> 3-Hydroxy-3-methyl-2-oxobutanoic acid + NADPH + H+ (R04440, EC 1.1.1.86). Catalysed by ketol-acid reductoisomerase: CAG99_05135.
  Alternative to steps 2-3: (S)-2-Acetolactate => (R)-2,3-Dihydroxy-3-methylbutanoate. (R)-2,3-Dihydroxy-3-methylbutanoate + NADP+ <=> (S)-2-Acetolactate + NADPH + H+ (R04439, EC 1.1.1.86). Catalysed by ketol-acid reductoisomerase: CAG99_05135.
(4) (R)-2,3-Dihydroxy-3-methylbutanoate <=> 3-Methyl-2-oxobutanoic acid. (R)-2,3-Dihydroxy-3-methylbutanoate <=> 3-Methyl-2-oxobutanoic acid + H2O (R04441, EC 4.2.1.9). Catalysed by dihydroxy-acid dehydratase: CAG99_11365.
(5) 3-Methyl-2-oxobutanoic acid <=> L-Valine. L-Valine + 2-Oxoglutarate <=> 3-Methyl-2-oxobutanoic acid + L-Glutamate (R01214, EC 2.6.1.42). Catalysed by branched-chain amino acid aminotransferase: CAG99_05080, CAG99_25305.
(6) New starting compound: 2-Oxobutanoate <=> (S)-2-Aceto-2-hydroxybutanoate. Pyruvate + 2-Oxobutanoate <=> (S)-2-Aceto-2-hydroxybutanoate + CO2 (R08648, EC 2.2.1.6). Catalysed by acetolactate synthase I/II/III large subunit: CAG99_05145; acetolactate synthase I/III small subunit: CAG99_05140.
(7) (S)-2-Aceto-2-hydroxybutanoate <=> (R)-3-Hydroxy-3-methyl-2-oxopentanoate (R05069, EC 1.1.1.86). Catalysed by ketol-acid reductoisomerase: CAG99_05135.
(8) (R)-3-Hydroxy-3-methyl-2-oxopentanoate <=> (R)-2,3-Dihydroxy-3-methylpentanoate. (R)-2,3-Dihydroxy-3-methylpentanoate + NADP+ <=> (R)-3-Hydroxy-3-methyl-2-oxopentanoate + NADPH + H+ (R05068, EC 1.1.1.86). Catalysed by ketol-acid reductoisomerase: CAG99_05135.
(9) (R)-2,3-Dihydroxy-3-methylpentanoate <=> (S)-3-Methyl-2-oxopentanoic acid. (R)-2,3-Dihydroxy-3-methylpentanoate <=> (S)-3-Methyl-2-oxopentanoic acid + H2O (R05070, EC 4.2.1.9). Catalysed by dihydroxy-acid dehydratase: CAG99_11365.
(10) (S)-3-Methyl-2-oxopentanoic acid <=> L-Isoleucine. L-Isoleucine + 2-Oxoglutarate <=> (S)-3-Methyl-2-oxopentanoic acid + L-Glutamate (R02199, EC 2.6.1.42). Catalysed by branched-chain amino acid aminotransferase: CAG99_05080, CAG99_25305.

[Reaction sequence 2]
(1) 5-Phospho-alpha-D-ribose 1-diphosphate <=> 1-(5-Phospho-D-ribosyl)-ATP. 1-(5-Phospho-D-ribosyl)-ATP + Diphosphate <=> ATP + 5-Phospho-alpha-D-ribose 1-diphosphate (R01071, EC 2.4.2.17). Catalysed by ATP phosphoribosyltransferase: CAG99_25715.
(2) 1-(5-Phospho-D-ribosyl)-ATP <=> Phosphoribosyl-AMP. 1-(5-Phospho-D-ribosyl)-ATP + H2O <=> Phosphoribosyl-AMP + Diphosphate (R04035, EC 3.6.1.31). Catalysed by phosphoribosyl-ATP pyrophosphohydrolase: CAG99_25710.
(3) Phosphoribosyl-AMP <=> 5-(5-Phospho-D-ribosylaminoformimino)-1-(5-phosphoribosyl)-imidazole-4-carboxamide. Phosphoribosyl-AMP + H2O <=> 5-(5-Phospho-D-ribosylaminoformimino)-1-(5-phosphoribosyl)-imidazole-4-carboxamide (R04037, EC 3.5.4.19). Catalysed by phosphoribosyl-AMP cyclohydrolase: CAG99_22910.
(4) 5-(5-Phospho-D-ribosylaminoformimino)-1-(5-phosphoribosyl)-imidazole-4-carboxamide <=> N-(5'-Phospho-D-1'-ribulosylformimino)-5-amino-1-(5''-phospho-D-ribosyl)-4-imidazolecarboxamide (R04640, EC 5.3.1.16). Catalysed by phosphoribosyl isomerase A: CAG99_22835.
(5) N-(5'-Phospho-D-1'-ribulosylformimino)-5-amino-1-(5''-phospho-D-ribosyl)-4-imidazolecarboxamide <=> D-erythro-1-(Imidazol-4-yl)glycerol 3-phosphate. N-(5'-Phospho-D-1'-ribulosylformimino)-5-amino-1-(5''-phospho-D-ribosyl)-4-imidazolecarboxamide + L-Glutamine <=> D-erythro-1-(Imidazol-4-yl)glycerol 3-phosphate + 1-(5'-Phosphoribosyl)-5-amino-4-imidazolecarboxamide + L-Glutamate (R04558, EC 4.3.2.10). Catalysed by imidazole glycerol-phosphate synthase subunit HisF: CAG99_22845; imidazole glycerol-phosphate synthase subunit HisH: CAG99_22830.
(6) D-erythro-1-(Imidazol-4-yl)glycerol 3-phosphate <=> 3-(Imidazol-4-yl)-2-oxopropyl phosphate. D-erythro-1-(Imidazol-4-yl)glycerol 3-phosphate <=> 3-(Imidazol-4-yl)-2-oxopropyl phosphate + H2O (R03457, EC 4.2.1.19). Catalysed by imidazoleglycerol-phosphate dehydratase: CAG99_22825.
(7) 3-(Imidazol-4-yl)-2-oxopropyl phosphate <=> L-Histidinol phosphate. L-Histidinol phosphate + 2-Oxoglutarate <=> 3-(Imidazol-4-yl)-2-oxopropyl phosphate + L-Glutamate (R03243, EC 2.6.1.9). Catalysed by histidinol-phosphate aminotransferase: CAG99_13275, CAG99_22820.
(8) L-Histidinol phosphate <=> L-Histidinol. L-Histidinol phosphate + H2O <=> L-Histidinol + Orthophosphate (R03013, EC 3.1.3.15). Catalysed by histidinol-phosphatase: CAG99_07320.
(9) L-Histidinol <=> L-Histidinal. L-Histidinol + NAD+ <=> L-Histidinal + NADH + H+ (R03012, EC 1.1.1.23). Catalysed by histidinol dehydrogenase: CAG99_22815.
(10) L-Histidinal <=> L-Histidine. L-Histidinal + H2O + NAD+ <=> L-Histidine + NADH + H+ (R01163, EC 1.1.1.23). Catalysed by histidinol dehydrogenase: CAG99_22815.

[Reaction sequence 3]
(1) GTP <=> 2,5-Diamino-6-(5-phospho-D-ribosylamino)pyrimidin-4(3H)-one. GTP + 4 H2O <=> Formate + 2,5-Diamino-6-(5-phospho-D-ribosylamino)pyrimidin-4(3H)-one + 2 Orthophosphate (R00425, EC 3.5.4.25). Catalysed by 3,4-dihydroxy 2-butanone 4-phosphate synthase / GTP cyclohydrolase II: CAG99_25700.
(2) 2,5-Diamino-6-(5-phospho-D-ribosylamino)pyrimidin-4(3H)-one <=> 5-Amino-6-(5'-phosphoribosylamino)uracil. 2,5-Diamino-6-(5-phospho-D-ribosylamino)pyrimidin-4(3H)-one + H2O <=> 5-Amino-6-(5'-phosphoribosylamino)uracil + Ammonia (R03459, EC 3.5.4.26). Catalysed by diaminohydroxyphosphoribosylaminopyrimidine deaminase / 5-amino-6-(5-phosphoribosylamino)uracil reductase: CAG99_03395, CAG99_25685.
(3) 5-Amino-6-(5'-phosphoribosylamino)uracil <=> 5-Amino-6-(5'-phospho-D-ribitylamino)uracil. 5-Amino-6-(5'-phospho-D-ribitylamino)uracil + NADP+ <=> 5-Amino-6-(5'-phosphoribosylamino)uracil + NADPH + H+ (R03458, EC 1.1.1.193). Catalysed by diaminohydroxyphosphoribosylaminopyrimidine deaminase / 5-amino-6-(5-phosphoribosylamino)uracil reductase: CAG99_03395, CAG99_25685.
(4) 5-Amino-6-(5'-phospho-D-ribitylamino)uracil <=> 5-Amino-6-(1-D-ribitylamino)uracil. 5-Amino-6-(5'-phospho-D-ribitylamino)uracil + H2O <=> 5-Amino-6-(1-D-ribitylamino)uracil + Orthophosphate (R07280, EC 3.1.3.104). Catalysed by FMN hydrolase / 5-amino-6-(5-phospho-D-ribitylamino)uracil phosphatase: CAG99_17040.
(5) New starting compound: D-Ribulose 5-phosphate <=> L-3,4-Dihydroxybutan-2-one 4-phosphate. D-Ribulose 5-phosphate <=> L-3,4-Dihydroxybutan-2-one 4-phosphate + Formate (R07281, EC 4.1.99.12). Catalysed by 3,4-dihydroxy 2-butanone 4-phosphate synthase / GTP cyclohydrolase II: CAG99_25700.
(6) 5-Amino-6-(1-D-ribitylamino)uracil + L-3,4-Dihydroxybutan-2-one 4-phosphate <=> 6,7-Dimethyl-8-(D-ribityl)lumazine. 5-Amino-6-(1-D-ribitylamino)uracil + L-3,4-Dihydroxybutan-2-one 4-phosphate <=> 6,7-Dimethyl-8-(D-ribityl)lumazine + 2 H2O + Orthophosphate (R04457, EC 2.5.1.78). Catalysed by 6,7-dimethyl-8-ribityllumazine synthase: CAG99_25705.
(7) 6,7-Dimethyl-8-(D-ribityl)lumazine <=> Riboflavin. 2 6,7-Dimethyl-8-(D-ribityl)lumazine <=> Riboflavin + 5-Amino-6-(1-D-ribitylamino)uracil (R00066, EC 2.5.1.9). Catalysed by riboflavin synthase: CAG99_25690.
(8) Riboflavin <=> FMN. ATP + Riboflavin <=> ADP + FMN (R00549, EC 2.7.1.26). Catalysed by riboflavin kinase / FMN adenylyltransferase: CAG99_04405.
(9) FMN <=> FAD. ATP + FMN <=> Diphosphate + FAD (R00161, EC 2.7.7.2). Catalysed by riboflavin kinase / FMN adenylyltransferase: CAG99_04405.

[Reaction sequence 4]
(1) D-Glyceraldehyde 3-phosphate + Pyruvate <=> 1-Deoxy-D-xylulose 5-phosphate. Pyruvate + D-Glyceraldehyde 3-phosphate <=> 1-Deoxy-D-xylulose 5-phosphate + CO2 (R05636, EC 2.2.1.7). Catalysed by 1-deoxy-D-xylulose-5-phosphate synthase: CAG99_03625.
(2) 1-Deoxy-D-xylulose 5-phosphate <=> 2-C-Methyl-D-erythritol 4-phosphate. 2-C-Methyl-D-erythritol 4-phosphate + NADP+ <=> 1-Deoxy-D-xylulose 5-phosphate + NADPH + H+ (R05688, EC 1.1.1.267). Catalysed by 1-deoxy-D-xylulose-5-phosphate reductoisomerase: CAG99_04485.
(3) 2-C-Methyl-D-erythritol 4-phosphate <=> 4-(Cytidine 5'-diphospho)-2-C-methyl-D-erythritol. 2-C-Methyl-D-erythritol 4-phosphate + CTP <=> 4-(Cytidine 5'-diphospho)-2-C-methyl-D-erythritol + Diphosphate (R05633, EC 2.7.7.60). Catalysed by 2-C-methyl-D-erythritol 4-phosphate cytidylyltransferase: CAG99_15415.
(4) 4-(Cytidine 5'-diphospho)-2-C-methyl-D-erythritol <=> 2-Phospho-4-(cytidine 5'-diphospho)-2-C-methyl-D-erythritol. 4-(Cytidine 5'-diphospho)-2-C-methyl-D-erythritol + ATP <=> 2-Phospho-4-(cytidine 5'-diphospho)-2-C-methyl-D-erythritol + ADP (R05634, EC 2.7.1.148). Catalysed by 4-diphosphocytidyl-2-C-methyl-D-erythritol kinase: CAG99_16615.
(5) 2-Phospho-4-(cytidine 5'-diphospho)-2-C-methyl-D-erythritol <=> 2-C-Methyl-D-erythritol 2,4-cyclodiphosphate. 2-Phospho-4-(cytidine 5'-diphospho)-2-C-methyl-D-erythritol <=> 2-C-Methyl-D-erythritol 2,4-cyclodiphosphate + CMP (R05637, EC 4.6.1.12). Catalysed by 2-C-methyl-D-erythritol 2,4-cyclodiphosphate synthase: CAG99_15420.
(6) 2-C-Methyl-D-erythritol 2,4-cyclodiphosphate <=> 1-Hydroxy-2-methyl-2-butenyl 4-diphosphate. 2-C-Methyl-D-erythritol 2,4-cyclodiphosphate + 2 Reduced ferredoxin <=> 1-Hydroxy-2-methyl-2-butenyl 4-diphosphate + H2O + 2 Oxidized ferredoxin (R08689, EC 1.17.7.1). Catalysed by (E)-4-hydroxy-3-methylbut-2-enyl-diphosphate synthase: CAG99_04475. Alternatively: 1-Hydroxy-2-methyl-2-butenyl 4-diphosphate + H2O + Oxidized flavodoxin <=> 2-C-Methyl-D-erythritol 2,4-cyclodiphosphate + Reduced flavodoxin (R10859, EC 1.17.7.3). Catalysed by (E)-4-hydroxy-3-methylbut-2-enyl-diphosphate synthase: CAG99_04475.
(7) 1-Hydroxy-2-methyl-2-butenyl 4-diphosphate <=> Isopentenyl diphosphate. 1-Hydroxy-2-methyl-2-butenyl 4-diphosphate + 2 Reduced ferredoxin + 2 H+ <=> Isopentenyl diphosphate + 2 Oxidized ferredoxin + H2O (R05884, EC 1.17.7.4). Catalysed by 4-hydroxy-3-methylbut-2-en-1-yl diphosphate reductase: CAG99_08150.
(8) Isopentenyl diphosphate <=> Dimethylallyl diphosphate (R01123, EC 5.3.3.2). Catalysed by isopentenyl-diphosphate Delta-isomerase: CAG99_01615.

[Reaction sequence 5]
(1) L-Glutamyl-tRNA(Glu) <=> (S)-4-Amino-5-oxopentanoate. L-Glutamyl-tRNA(Glu) + NADPH + H+ <=> (S)-4-Amino-5-oxopentanoate + tRNA(Glu) + NADP+ (R04109, EC 1.2.1.70). Catalysed by glutamyl-tRNA reductase: CAG99_11250.
(2) (S)-4-Amino-5-oxopentanoate <=> 5-Aminolevulinate. 5-Aminolevulinate <=> (S)-4-Amino-5-oxopentanoate (R02272, EC 5.4.3.8). Catalysed by glutamate-1-semialdehyde 2,1-aminomutase: CAG99_11190.
(3) 5-Aminolevulinate <=> Porphobilinogen. 2 5-Aminolevulinate <=> Porphobilinogen + 2 H2O (R00036, EC 4.2.1.24). Catalysed by porphobilinogen synthase: CAG99_11235.
(4) Porphobilinogen <=> Hydroxymethylbilane. 4 Porphobilinogen + H2O <=> Hydroxymethylbilane + 4 Ammonia (R00084, EC 2.5.1.61). Catalysed by hydroxymethylbilane synthase: CAG99_11245.
(5) Hydroxymethylbilane <=> Uroporphyrinogen III. Hydroxymethylbilane <=> Uroporphyrinogen III + H2O (R03165, EC 4.2.1.75). Catalysed by uroporphyrinogen-III synthase: CAG99_17660; uroporphyrinogen III methyltransferase / synthase: CAG99_11240.
(6) Uroporphyrinogen III <=> Precorrin 2. 2 S-Adenosyl-L-methionine + Uroporphyrinogen III <=> 2 S-Adenosyl-L-homocysteine + Precorrin 2 (R03194, EC 2.1.1.107). Catalysed by uroporphyrin-III C-methyltransferase / precorrin-2 dehydrogenase / sirohydrochlorin ferrochelatase: CAG99_25265; uroporphyrinogen III methyltransferase / synthase: CAG99_11240.
(7) Precorrin 2 <=> Sirohydrochlorin. Precorrin 2 + NAD+ <=> Sirohydrochlorin + NADH + H+ (R03947, EC 1.3.1.76). Catalysed by uroporphyrin-III C-methyltransferase / precorrin-2 dehydrogenase / sirohydrochlorin ferrochelatase: CAG99_25265.
(8) Sirohydrochlorin <=> Siroheme. Siroheme + 2 H+ <=> Fe2+ + Sirohydrochlorin (R02864, EC 4.99.1.4). Catalysed by uroporphyrin-III C-methyltransferase / precorrin-2 dehydrogenase / sirohydrochlorin ferrochelatase: CAG99_25265.

[Reaction sequence 6]
(1) L-Aspartate <=> 4-Phospho-L-aspartate. ATP + L-Aspartate <=> ADP + 4-Phospho-L-aspartate (R00480, EC 2.7.2.4). Catalysed by aspartate kinase: CAG99_14500, CAG99_20780.
(2) 4-Phospho-L-aspartate <=> L-Aspartate 4-semialdehyde. L-Aspartate 4-semialdehyde + Orthophosphate + NADP+ <=> 4-Phospho-L-aspartate + NADPH + H+ (R02291, EC 1.2.1.11). Catalysed by aspartate-semialdehyde dehydrogenase: CAG99_24005.
(3) L-Aspartate 4-semialdehyde <=> L-Homoserine. L-Homoserine + NAD+ <=> L-Aspartate 4-semialdehyde + NADH + H+ (R01773, EC 1.1.1.3). Catalysed by homoserine dehydrogenase: CAG99_05900. Alternatively: L-Homoserine + NADP+ <=> L-Aspartate 4-semialdehyde + NADPH + H+ (R01775, EC 1.1.1.3). Catalysed by homoserine dehydrogenase: CAG99_05900.
(4) L-Homoserine <=> O-Phospho-L-homoserine. ATP + L-Homoserine <=> ADP + O-Phospho-L-homoserine (R01771, EC 2.7.1.39). Catalysed by homoserine kinase: CAG99_05890.
(5) O-Phospho-L-homoserine <=> L-Threonine. O-Phospho-L-homoserine + H2O <=> L-Threonine + Orthophosphate (R01466, EC 4.2.3.1). Catalysed by threonine synthase: CAG99_05895, CAG99_15575, CAG99_24715.

[Reaction sequence 7 (genes listed for only part of it)]
(1) Geranylgeranyl diphosphate <=> Prephytoene diphosphate. 2 Geranylgeranyl diphosphate <=> Diphosphate + Prephytoene diphosphate (R02065, EC 2.5.1.32). Catalysed by 15-cis-phytoene synthase: CAG99_01560, CAG99_11915.
(2) Prephytoene diphosphate <=> 15-cis-Phytoene. Prephytoene diphosphate <=> Diphosphate + 15-cis-Phytoene (R04218, EC 2.5.1.32). Catalysed by 15-cis-phytoene synthase: CAG99_01560, CAG99_11915.
(3) 15-cis-Phytoene <=> 15,9'-dicis-Phytofluene. Reaction R09653. No gene is listed for this step.
(4) 15,9'-dicis-Phytofluene <=> 9,15,9'-tricis-zeta-Carotene. Reaction R09654. No gene is listed for this step.
(5) 9,15,9'-tricis-zeta-Carotene <=> 9,9'-dicis-zeta-Carotene. Reaction R09655. No gene is listed for this step.
(6) 9,9'-dicis-zeta-Carotene <=> 7,9,9'-tricis-Neurosporene. Reaction R09656. No gene is listed for this step.
(7) 7,9,9'-tricis-Neurosporene <=> 7,9,7',9'-tetracis-Lycopene. Reaction R09658. No gene is listed for this step.
(8) 7,9,7',9'-tetracis-Lycopene <=> Lycopene. Reaction R07512. No gene is listed for this step.
(9) From the product of step 2: 15-cis-Phytoene <=> all-trans-Phytofluene. 15-cis-Phytoene + Acceptor <=> all-trans-Phytofluene + Reduced acceptor (R09692, EC 1.3.99.28, 1.3.99.29, 1.3.99.31). Catalysed by phytoene desaturase: CAG99_11910.
(10) all-trans-Phytofluene <=> all-trans-zeta-Carotene. all-trans-Phytofluene + Acceptor <=> all-trans-zeta-Carotene + Reduced acceptor (R04787, EC 1.3.99.28, 1.3.99.29, 1.3.99.31). Catalysed by phytoene desaturase: CAG99_11910.
(11) all-trans-zeta-Carotene <=> all-trans-Neurosporene. all-trans-zeta-Carotene + Reduced acceptor + Oxygen <=> all-trans-Neurosporene + 2 H2O + Acceptor (R04798, EC 1.3.99.26, 1.3.99.28, 1.3.99.31). Catalysed by phytoene desaturase: CAG99_11910.
(12) all-trans-Neurosporene <=> Lycopene. all-trans-Neurosporene + Reduced acceptor + Oxygen <=> Lycopene + Acceptor + 2 H2O (R04800, EC 1.3.99.26, 1.3.99.31). Catalysed by phytoene desaturase: CAG99_11910.

[Reaction sequence 8]
(1) Ammonia <=> L-Glutamine. ATP + L-Glutamate + Ammonia <=> ADP + Orthophosphate + L-Glutamine (R00253, EC 6.3.1.2). Catalysed by glutamine synthetase: CAG99_11015, CAG99_22045, CAG99_22175, CAG99_22225.
(2) L-Glutamine <=> Carbamoyl phosphate. 2 ATP + L-Glutamine + HCO3- + H2O <=> 2 ADP + Orthophosphate + L-Glutamate + Carbamoyl phosphate (R00575, EC 6.3.5.5). Catalysed by carbamoyl-phosphate synthase large subunit: carB (CAG99_25585); carbamoyl-phosphate synthase small subunit: CAG99_25580.
(3) Carbamoyl phosphate <=> L-Citrulline. Carbamoyl phosphate + L-Ornithine <=> Orthophosphate + L-Citrulline (R01398, EC 2.1.3.3). Catalysed by ornithine carbamoyltransferase: CAG99_03735.
(4) L-Citrulline <=> N-(L-Arginino)succinate. ATP + L-Citrulline + L-Aspartate <=> AMP + Diphosphate + N-(L-Arginino)succinate (R01954, EC 6.3.4.5). Catalysed by argininosuccinate synthase: CAG99_25175.
(5) N-(L-Arginino)succinate <=> L-Arginine. N-(L-Arginino)succinate <=> Fumarate + L-Arginine (R01086, EC 4.3.2.1). Catalysed by argininosuccinate lyase: CAG99_25180.
(6) L-Arginine <=> CO2 + Ammonia. L-Arginine + 2 H2O <=> L-Ornithine + CO2 + 2 Ammonia (R13308, EC 3.5.3.27). Catalysed by arginine dihydrolase: CAG99_24615.

[Reaction sequence 9]
(1) L-Valine <=> 3-Methyl-2-oxobutanoic acid. Reaction R01214 (CAG99_05080, CAG99_25305), as in step 5 of reaction sequence 1.
(2) 3-Methyl-2-oxobutanoic acid <=> 2-Dehydropantoate. 5,10-Methylenetetrahydrofolate + 3-Methyl-2-oxobutanoic acid + H2O <=> Tetrahydrofolate + 2-Dehydropantoate (R01226, EC 2.1.2.11). Catalysed by 3-methyl-2-oxobutanoate hydroxymethyltransferase: CAG99_22010.
(3) 2-Dehydropantoate <=> (R)-Pantoate. (R)-Pantoate + NADP+ <=> 2-Dehydropantoate + NADPH + H+ (R02472, EC 1.1.1.169). Catalysed by 2-dehydropantoate 2-reductase: CAG99_14280.
(4) New starting compound: L-Aspartate <=> beta-Alanine. L-Aspartate <=> beta-Alanine + CO2 (R00489, EC 4.1.1.11). Catalysed by aspartate 1-decarboxylase: CAG99_04105.
(5) (R)-Pantoate + beta-Alanine <=> Pantothenate. ATP + (R)-Pantoate + beta-Alanine <=> AMP + Diphosphate + Pantothenate (R02473, EC 6.3.2.1). Catalysed by pantoate--beta-alanine ligase: CAG99_11520.

[Reaction sequence 10]
(1) 3-Methyl-2-oxobutanoic acid + Acetyl-CoA <=> alpha-Isopropylmalate. alpha-Isopropylmalate + CoA <=> Acetyl-CoA + 3-Methyl-2-oxobutanoic acid + H2O (R01213, EC 2.3.3.13). Catalysed by 2-isopropylmalate synthase: CAG99_05075, CAG99_20360.
(2) alpha-Isopropylmalate <=> (2R,3S)-3-Isopropylmalate. alpha-Isopropylmalate <=> 2-Isopropylmaleate + H2O (R03968, EC 4.2.1.33). Catalysed by 3-isopropylmalate/(R)-2-methylmalate dehydratase large subunit: CAG99_04980; 3-isopropylmalate/(R)-2-methylmalate dehydratase small subunit: CAG99_04975. Then: (2R,3S)-3-Isopropylmalate <=> 2-Isopropylmaleate + H2O (R04001, EC 4.2.1.33). Catalysed by 3-isopropylmalate/(R)-2-methylmalate dehydratase large subunit: CAG99_04980; 3-isopropylmalate/(R)-2-methylmalate dehydratase small subunit: CAG99_04975.
(3) (2R,3S)-3-Isopropylmalate => 4-Methyl-2-oxopentanoate. (2R,3S)-3-Isopropylmalate + NAD+ <=> (2S)-2-Isopropyl-3-oxosuccinate + NADH + H+ (R04426, EC 1.1.1.85). Catalysed by 3-isopropylmalate dehydrogenase: CAG99_05085. Then: 4-Methyl-2-oxopentanoate + CO2 <=> (2S)-2-Isopropyl-3-oxosuccinate (R01652). Non-enzymatic.

[Reaction sequence 11]
(1) Dimethylallyl diphosphate + Isopentenyl diphosphate <=> Geranyl diphosphate. Dimethylallyl diphosphate + Isopentenyl diphosphate <=> Diphosphate + Geranyl diphosphate (R01658, EC 2.5.1.1). Catalysed by geranylgeranyl diphosphate synthase, type I: CAG99_01550, CAG99_06420, CAG99_25160.
(2) Geranyl diphosphate + Isopentenyl diphosphate <=> trans,trans-Farnesyl diphosphate. Geranyl diphosphate + Isopentenyl diphosphate <=> Diphosphate + trans,trans-Farnesyl diphosphate (R02003, EC 2.5.1.10). Catalysed by geranylgeranyl diphosphate synthase, type I: CAG99_01550, CAG99_06420, CAG99_25160.
(3) trans,trans-Farnesyl diphosphate + Isopentenyl diphosphate <=> Geranylgeranyl diphosphate. trans,trans-Farnesyl diphosphate + Isopentenyl diphosphate <=> Diphosphate + Geranylgeranyl diphosphate (R02061, EC 2.5.1.29). Catalysed by geranylgeranyl diphosphate synthase, type I: CAG99_01550, CAG99_06420, CAG99_25160.

[Reaction sequence 12]
(1) L-Aspartate 4-semialdehyde => 2-Amino-4,5-dihydroxy-6-oxo-7-(phosphooxy)heptanoate. 2-Amino-4,5-dihydroxy-6-oxo-7-(phosphooxy)heptanoate <=> Glycerone phosphate + L-Aspartate 4-semialdehyde (R10673, EC 4.1.2.56). Catalysed by 2-amino-4,5-dihydroxy-6-oxo-7-(phosphooxy)heptanoate synthase: CAG99_20775.
(2) 2-Amino-4,5-dihydroxy-6-oxo-7-(phosphooxy)heptanoate <=> 3-Amino-4-hydroxybenzoate. 2-Amino-4,5-dihydroxy-6-oxo-7-(phosphooxy)heptanoate <=> 3-Amino-4-hydroxybenzoate + Orthophosphate + 2 H2O (R10469, EC 4.1.99.20). Catalysed by 3-amino-4-hydroxybenzoic acid synthase: CAG99_20770.
(3) 3-Amino-4-hydroxybenzoate <=> Grixazone B. 2 3-Amino-4-hydroxybenzoate + Acetylcysteine + 2 Oxygen <=> Grixazone B + 4 H2O + CO2 (R10720, EC 1.10.3.15). Catalysed by grixazone synthase / o-aminophenol oxidase: CAG99_20795.

[Reaction sequence 13]
(1) L-Serine <=> O-Acetyl-L-serine. L-Serine + Acetyl-CoA <=> O-Acetyl-L-serine + CoA (R00586, EC 2.3.1.30). Catalysed by serine O-acetyltransferase: CAG99_14350.
(2) O-Acetyl-L-serine + Hydrogen sulfide <=> L-Cysteine. O-Acetyl-L-serine + Hydrogen sulfide <=> L-Cysteine + Acetate (R00897, EC 2.5.1.47). Catalysed by cysteine synthase: CAG99_09885, CAG99_14355.

[Reaction sequence 14 (genes listed for only part of it)]
(1) L-Glutamate <=> L-Glutamyl-tRNA(Glu). tRNA(Glu) + L-Glutamate + ATP <=> L-Glutamyl-tRNA(Glu) + Diphosphate + AMP (R05578, EC 6.1.1.17). Catalysed by glutamyl-tRNA synthetase: CAG99_05015.
(2) L-Glutamyl-tRNA(Glu) <=> (S)-4-Amino-5-oxopentanoate. Reaction R04109 (CAG99_11250), as in step 1 of reaction sequence 5.
(3) (S)-4-Amino-5-oxopentanoate <=> 5-Aminolevulinate. Reaction R02272 (CAG99_11190), as in step 2 of reaction sequence 5.
(4) 5-Aminolevulinate <=> Porphobilinogen. Reaction R00036 (CAG99_11235), as in step 3 of reaction sequence 5.
(5) Porphobilinogen <=> Hydroxymethylbilane. Reaction R00084 (CAG99_11245), as in step 4 of reaction sequence 5.
(6) Hydroxymethylbilane <=> Uroporphyrinogen III. Reaction R03165 (CAG99_17660, CAG99_11240), as in step 5 of reaction sequence 5.
(7) Uroporphyrinogen III <=> Coproporphyrinogen III. Uroporphyrinogen III <=> Coproporphyrinogen III + 4 CO2 (R03197, EC 4.1.1.37). Catalysed by uroporphyrinogen decarboxylase: CAG99_03575.
(8) Coproporphyrinogen III <=> Protoporphyrinogen IX. Reaction R03220 or R06895. No gene is listed for this step.
(9) Protoporphyrinogen IX <=> Protoporphyrin. Protoporphyrinogen IX + 3 Oxygen <=> Protoporphyrin + 3 Hydrogen peroxide (R03222, EC 1.3.3.4). Catalysed by protoporphyrinogen/coproporphyrinogen III oxidase: CAG99_03570.
(10) Protoporphyrin <=> Heme. Protoporphyrin + Fe2+ <=> Heme + 2 H+ (R00310, EC 4.98.1.1). Catalysed by protoporphyrin/coproporphyrin ferrochelatase: CAG99_03940.

[Reaction sequence 15 (genes listed for only part of it)]
(1) L-Aspartate <=> 4-Phospho-L-aspartate. Reaction R00480 (CAG99_14500, CAG99_20780), as in step 1 of reaction sequence 6.
(2) 4-Phospho-L-aspartate <=> L-Aspartate 4-semialdehyde. Reaction R02291 (CAG99_24005), as in step 2 of reaction sequence 6.
(3) L-Aspartate 4-semialdehyde <=> (2S,4S)-4-Hydroxy-2,3,4,5-tetrahydrodipicolinate. L-Aspartate 4-semialdehyde + Pyruvate <=> (2S,4S)-4-Hydroxy-2,3,4,5-tetrahydrodipicolinate + H2O (R10147, EC 4.3.3.7). Catalysed by 4-hydroxy-tetrahydrodipicolinate synthase: CAG99_04295, CAG99_09590, CAG99_23390, CAG99_23425.
(4) (2S,4S)-4-Hydroxy-2,3,4,5-tetrahydrodipicolinate <=> 2,3,4,5-Tetrahydrodipicolinate. 2,3,4,5-Tetrahydrodipicolinate + NAD+ + H2O <=> (2S,4S)-4-Hydroxy-2,3,4,5-tetrahydrodipicolinate + NADH + H+ (R04198, EC 1.17.1.8). Catalysed by 4-hydroxy-tetrahydrodipicolinate reductase: CAG99_04320. Alternatively: 2,3,4,5-Tetrahydrodipicolinate + NADP+ + H2O <=> (2S,4S)-4-Hydroxy-2,3,4,5-tetrahydrodipicolinate + NADPH + H+ (R04199, EC 1.17.1.8). Catalysed by 4-hydroxy-tetrahydrodipicolinate reductase: CAG99_04320.
(5) 2,3,4,5-Tetrahydrodipicolinate <=> LL-2,6-Diaminoheptanedioate. Reaction R07613. No gene is listed for this step.
(6) LL-2,6-Diaminoheptanedioate <=> meso-2,6-Diaminoheptanedioate (R02735, EC 5.1.1.7). Catalysed by diaminopimelate epimerase: CAG99_04125.
(7) meso-2,6-Diaminoheptanedioate <=> L-Lysine. meso-2,6-Diaminoheptanedioate <=> L-Lysine + CO2 (R00451, EC 4.1.1.20). Catalysed by diaminopimelate decarboxylase: CAG99_05905, CAG99_06025, CAG99_09810, CAG99_17100.

[Reaction sequence 16 (genes listed for only part of it)]
(1) Chorismate <=> 2-Amino-2-deoxyisochorismate. 2-Amino-2-deoxyisochorismate + L-Glutamate <=> Chorismate + L-Glutamine (R08956, EC 2.6.1.86). Catalysed by 2-amino-4-deoxychorismate synthase: CAG99_00485, CAG99_15055, CAG99_22525.
(2) 2-Amino-2-deoxyisochorismate <=> (5S,6S)-6-Amino-5-hydroxycyclohexa-1,3-diene-1-carboxylate. 2-Amino-2-deoxyisochorismate + H2O <=> (5S,6S)-6-Amino-5-hydroxycyclohexa-1,3-diene-1-carboxylate + Pyruvate (R11463, EC 3.3.2.15). Catalysed by trans-2,3-dihydro-3-hydroxyanthranilic acid synthase: CAG99_00490, CAG99_15050.
(3) (5S,6S)-6-Amino-5-hydroxycyclohexa-1,3-diene-1-carboxylate <=> (1R,6S)-6-Amino-5-oxocyclohex-2-ene-1-carboxylate (R09707, EC 5.3.3.17). Catalysed by trans-2,3-dihydro-3-hydroxyanthranilate isomerase: CAG99_00475.
(4) (1R,6S)-6-Amino-5-oxocyclohex-2-ene-1-carboxylate <=> (1R,5aS,6R)-4a-Hydroxy-1,4,4a,5,5a,6,9,10a-octahydrophenazine-1,6-dicarboxylate. 2 (1R,6S)-6-Amino-5-oxocyclohex-2-ene-1-carboxylate <=> (1R,5aS,6R)-4a-Hydroxy-1,4,4a,5,5a,6,9,10a-octahydrophenazine-1,6-dicarboxylate + H2O (R11568). Catalysed by phenazine biosynthesis protein: CAG99_00500.
(5) (1R,5aS,6R)-4a-Hydroxy-1,4,4a,5,5a,6,9,10a-octahydrophenazine-1,6-dicarboxylate <=> (1R,6R)-1,4,5,5a,6,9-Hexahydrophenazine-1,6-dicarboxylate. (1R,5aS,6R)-4a-Hydroxy-1,4,4a,5,5a,6,9,10a-octahydrophenazine-1,6-dicarboxylate <=> (1R,6R)-1,4,5,5a,6,9-Hexahydrophenazine-1,6-dicarboxylate + H2O (R11569). Catalysed by phenazine biosynthesis protein: CAG99_00500.
(6) (1R,6R)-1,4,5,5a,6,9-Hexahydrophenazine-1,6-dicarboxylate => (1R,10aS)-1,4,10,10a-Tetrahydrophenazine-1-carboxylate. (1R,6R)-1,4,5,5a,6,9-Hexahydrophenazine-1,6-dicarboxylate + Oxygen <=> (1R,10aS)-1,4,10,10a-Tetrahydrophenazine-1-carboxylate + Hydrogen peroxide + CO2 (R11570). Non-enzymatic.
(7) (1R,10aS)-1,4,10,10a-Tetrahydrophenazine-1-carboxylate <=> (10aS)-10,10a-Dihydrophenazine-1-carboxylate. (1R,10aS)-1,4,10,10a-Tetrahydrophenazine-1-carboxylate + Oxygen <=> (10aS)-10,10a-Dihydrophenazine-1-carboxylate + Hydrogen peroxide (R11491, EC 1.10.3.16). Catalysed by dihydrophenazinedicarboxylate synthase: CAG99_00505.
(8) (10aS)-10,10a-Dihydrophenazine-1-carboxylate <=> 5,10-Dihydrophenazine-1-carboxylate (R11576). Non-enzymatic.
(9) 5,10-Dihydrophenazine-1-carboxylate => Phenazine-1-carboxylate. 5,10-Dihydrophenazine-1-carboxylate + Oxygen <=> Phenazine-1-carboxylate + Hydrogen peroxide (R11577). Non-enzymatic.
(10) Phenazine-1-carboxylate <=> 5-Methylphenazine-1-carboxylate. S-Adenosyl-L-methionine + Phenazine-1-carboxylate + H+ <=> S-Adenosyl-L-homocysteine + 5-Methylphenazine-1-carboxylate (R11533, EC 2.1.1.327). Catalysed by phenazine-1-carboxylate N-methyltransferase: CAG99_00495.
(11) 5-Methylphenazine-1-carboxylate <=> Pyocyanine. Reaction R11346. No gene is listed for this step.

[Reaction sequence 17 (genes listed for only part of it)]
(1) Phosphoenolpyruvate + D-Erythrose 4-phosphate <=> 2-Dehydro-3-deoxy-D-arabino-heptonate 7-phosphate. Phosphoenolpyruvate + D-Erythrose 4-phosphate + H2O <=> 2-Dehydro-3-deoxy-D-arabino-heptonate 7-phosphate + Orthophosphate (R01826, EC 2.5.1.54). Catalysed by 3-deoxy-7-phosphoheptulonate synthase: CAG99_15040, CAG99_22530.
(2) 2-Dehydro-3-deoxy-D-arabino-heptonate 7-phosphate <=> 3-Dehydroquinate. 2-Dehydro-3-deoxy-D-arabino-heptonate 7-phosphate <=> 3-Dehydroquinate + Orthophosphate (R03083, EC 4.2.3.4). Catalysed by 3-dehydroquinate synthase: CAG99_25525.
(3) 3-Dehydroquinate <=> 3-Dehydroshikimate. 3-Dehydroquinate <=> 3-Dehydroshikimate + H2O (R03084, EC 4.2.1.10). Catalysed by 3-dehydroquinate dehydratase II: CAG99_25530.
(4) 3-Dehydroshikimate <=> Shikimate. Reaction R02413. No gene is listed for this step.
(5) Shikimate <=> Shikimate 3-phosphate. ATP + Shikimate <=> ADP + Shikimate 3-phosphate (R02412, EC 2.7.1.71). Catalysed by shikimate kinase: CAG99_25520.
(6) Shikimate 3-phosphate <=> 5-O-(1-Carboxyvinyl)-3-phosphoshikimate. Phosphoenolpyruvate + Shikimate 3-phosphate <=> Orthophosphate + 5-O-(1-Carboxyvinyl)-3-phosphoshikimate (R03460, EC 2.5.1.19). Catalysed by 3-phosphoshikimate 1-carboxyvinyltransferase: CAG99_07335.
(7) 5-O-(1-Carboxyvinyl)-3-phosphoshikimate <=> Chorismate. 5-O-(1-Carboxyvinyl)-3-phosphoshikimate <=> Chorismate + Orthophosphate (R01714, EC 4.2.3.5). Catalysed by chorismate synthase: CAG99_25515.

[Reaction sequence 18]
(1) Chorismate <=> Anthranilate. Chorismate + Ammonia <=> Anthranilate + Pyruvate + H2O (R00985, EC 4.1.3.27). Catalysed by anthranilate synthase component I: CAG99_22915. Alternatively: Chorismate + L-Glutamine <=> Anthranilate + Pyruvate + L-Glutamate (R00986, EC 4.1.3.27). Catalysed by anthranilate synthase component I: CAG99_22915.
(2) Anthranilate <=> N-(5-Phospho-D-ribosyl)anthranilate. N-(5-Phospho-D-ribosyl)anthranilate + Diphosphate <=> Anthranilate + 5-Phospho-alpha-D-ribose 1-diphosphate (R01073, EC 2.4.2.18). Catalysed by anthranilate phosphoribosyltransferase: CAG99_22425.
(3) N-(5-Phospho-D-ribosyl)anthranilate <=> 1-(2-Carboxyphenylamino)-1-deoxy-D-ribulose 5-phosphate (R03509, EC 5.3.1.24). Catalysed by phosphoribosyl isomerase A: CAG99_22835.
(4) 1-(2-Carboxyphenylamino)-1-deoxy-D-ribulose 5-phosphate <=> Indoleglycerol phosphate. 1-(2-Carboxyphenylamino)-1-deoxy-D-ribulose 5-phosphate <=> Indoleglycerol phosphate + CO2 + H2O (R03508, EC 4.1.1.48). Catalysed by indole-3-glycerol phosphate synthase: CAG99_22935.
(5) Indoleglycerol phosphate <=> L-Tryptophan. L-Serine + Indoleglycerol phosphate <=> L-Tryptophan + D-Glyceraldehyde 3-phosphate + H2O (R02722, EC 4.2.1.20). Catalysed by tryptophan synthase alpha chain: CAG99_22955; tryptophan synthase beta chain: CAG99_22950.

[Reaction sequence 19 (genes listed for only part of it)]
(1) Acetyl-CoA + Oxaloacetate <=> Citrate. Citrate + CoA <=> Acetyl-CoA + H2O + Oxaloacetate (R00351, EC 2.3.3.1). Catalysed by citrate synthase: CAG99_15980, CAG99_17985.
(2) Citrate <=> cis-Aconitate. Citrate <=> cis-Aconitate + H2O (R01325, EC 4.2.1.3). Catalysed by aconitate hydratase A / 2-methylisocitrate dehydratase: CAG99_03665.
(3) cis-Aconitate <=> Isocitrate. Isocitrate <=> cis-Aconitate + H2O (R01900, EC 4.2.1.3). Catalysed by aconitate hydratase A / 2-methylisocitrate dehydratase: CAG99_03665.
(4) Isocitrate <=> Glyoxylate. Reaction R00479. No gene is listed for this step.
(5) Acetyl-CoA + Glyoxylate <=> (S)-Malate. (S)-Malate + CoA <=> Acetyl-CoA + H2O + Glyoxylate (R00472, EC 2.3.3.9). Catalysed by malate synthase: CAG99_03185.
(6) (S)-Malate <=> Oxaloacetate. (S)-Malate + NAD+ <=> Oxaloacetate + NADH + H+ (R00342, EC 1.1.1.37). Catalysed by malate dehydrogenase: CAG99_08890.

[Reaction sequence 20 (genes listed for only part of it)]
(1) Chorismate <=> 4-Hydroxybenzoate. Reaction R01302. No gene is listed for this step.
(2) 4-Hydroxybenzoate + all-trans-Polyprenyl diphosphate <=> 4-Hydroxy-3-polyprenylbenzoate. all-trans-Polyprenyl diphosphate + 4-Hydroxybenzoate <=> 4-Hydroxy-3-polyprenylbenzoate + Diphosphate (R05000, EC 2.5.1.39). Catalysed by 4-hydroxybenzoate polyprenyltransferase: ubiA (CAG99_11150).
(3) 4-Hydroxy-3-polyprenylbenzoate <=> 2-Polyprenylphenol. 2-Polyprenylphenol + CO2 <=> 4-Hydroxy-3-polyprenylbenzoate (R04985, EC 4.1.1.98). Catalysed by 4-hydroxy-3-polyprenylbenzoate decarboxylase: CAG99_11155; flavin prenyltransferase: CAG99_10810.
(4) 2-Polyprenylphenol <=> 2-Polyprenyl-6-hydroxyphenol. Reaction R08768. No gene is listed for this step.
(5) 2-Polyprenyl-6-hydroxyphenol <=> 2-Polyprenyl-6-methoxyphenol. 2-Polyprenyl-6-hydroxyphenol + S-Adenosyl-L-methionine <=> 2-Polyprenyl-6-methoxyphenol + S-Adenosyl-L-homocysteine (R08769, EC 2.1.1.222). Catalysed by 2-polyprenyl-6-hydroxyphenyl methylase / 3-demethylubiquinone-9 3-methyltransferase: CAG99_19790, CAG99_26325, CAG99_26920.
(6) 2-Polyprenyl-6-methoxyphenol <=> 2-Methoxy-6-all-trans-polyprenyl-1,4-benzoquinol. Reaction R12658. No gene is listed for this step.
(7) 2-Methoxy-6-all-trans-polyprenyl-1,4-benzoquinol <=> 5-Methoxy-2-methyl-3-(all-trans-polyprenyl)benzene-1,4-diol. S-Adenosyl-L-methionine + 2-Methoxy-6-all-trans-polyprenyl-1,4-benzoquinol <=> S-Adenosyl-L-homocysteine + 5-Methoxy-2-methyl-3-(all-trans-polyprenyl)benzene-1,4-diol (R09737, EC 2.1.1.201). Catalysed by demethylmenaquinone methyltransferase / 2-methoxy-6-polyprenyl-1,4-benzoquinol methylase: CAG99_10720.
(8) 5-Methoxy-2-methyl-3-(all-trans-polyprenyl)benzene-1,4-diol <=> 3-Demethylubiquinol. Reaction R12067. No gene is listed for this step.
(9) 3-Demethylubiquinol <=> Ubiquinol. S-Adenosyl-L-methionine + 3-Demethylubiquinol <=> S-Adenosyl-L-homocysteine + Ubiquinol (R12657, EC 2.1.1.64). Catalysed by 2-polyprenyl-6-hydroxyphenyl methylase / 3-demethylubiquinone-9 3-methyltransferase: CAG99_19790, CAG99_26325, CAG99_26920.

The pathway described above: Biosynthesis of secondary metabolites - Streptomyces marincola
KEGG pathway smao01110
Class: Pathway map
